Pentose phosphate pathway in Lactobacillus vaginalis ATCC 49540
Subsystem of AGORA2 Lactobacillus vaginalis ATCC 49540, a genome-scale metabolic model of Lactobacillus vaginalis ATCC 49540, version 2.01. It holds 19 reactions and 22 genes.
Reactions are grouped by the subsystem they have in other AGORA2 strains.

1. Deoxyribokinase (DRBK), EC 2.7.1.15
   ATP + 2-deoxy-D-ribose => 2-deoxy-D-ribose 5-phosphate(2-) + ADP + H+  (cytoplasm)
   Genes: g.2018.peg.1042

2. 2-Deoxy-D-ribose-5-phosphate acetaldehyde-lyase (DRPAr), EC 4.1.2.4
   2-deoxy-D-ribose 5-phosphate(2-) <=> Acetaldehyde + Glyceraldehyde 3-phosphate  (cytoplasm)
   Genes: g.2018.peg.570 or g.2018.peg.467

3. 2-Deoxy-D-Ribose 1-Phosphate 1, 5-Phosphomutase Ec:5.4.2.7 (r0570)
   2-Deoxy-D-ribose 1-phosphate <=> 2-deoxy-D-ribose 5-phosphate(2-)  (cytoplasm)
   Genes: g.2018.peg.652

4. beta-D-Glucose-6-phosphateNADP+ 1-oxoreductase (G6PBDH), EC 1.1.1.49
   beta-D-glucose 6-phosphate + NADP+ <=> 6-phospho-D-glucono-1,5-lactone + H+ + NADPH  (cytoplasm)
   Genes: 525366.3.41_46.peg

5. Glucose 6-Phosphate Dehydrogenase (G6PDH2r), EC 1.1.1.363, 1.1.1.49
   D-Glucose 6-phosphate + NADP+ <=> 6-phospho-D-glucono-1,5-lactone + H+ + NADPH  (cytoplasm)
   Genes: 525366.3.41_46.peg

6. 6-Phosphogluconolactonase (PGL), EC 3.1.1.31
   6-phospho-D-glucono-1,5-lactone + H2O => 6-Phospho-D-gluconate + H+  (cytoplasm)
   Genes: 525366.3.777_32.peg

7. Phosphogluconate Dehydrogenase (GND), EC 1.1.1.351, 1.1.1.44
   6-Phospho-D-gluconate + NADP+ => CO2 + NADPH + D-ribulose 5-phosphate(2-)  (cytoplasm)
   Genes: 525366.3.1498_18.peg or 525366.3.40_18.peg

8. Ribulose 5-Phosphate 3-Epimerase (RPE), EC 5.1.3.1
   D-ribulose 5-phosphate(2-) <=> D-xylulose 5-phosphate(2-)  (cytoplasm)
   Genes: g.2018.peg.673

9. D-Xylulose 5-phosphate D-glyceraldehyde-3-phosphate-lyase (XU5PG3PL), EC 4.1.2.22
   phosphate + D-xylulose 5-phosphate(2-) => Acetyl phosphate + Glyceraldehyde 3-phosphate + H2O  (cytoplasm)
   Genes: g.2018.peg.1413

10. Ribose-5-Phosphate Isomerase (RPI), EC 5.3.1.6
   alpha-D-Ribose 5-phosphate <=> D-ribulose 5-phosphate(2-)  (cytoplasm)
   Genes: 525366.3.1283_39.peg

11. Gluconate dehydratase (GLCND), EC 4.2.1.39
   D-gluconate => 2-Dehydro-3-deoxy-D-gluconate + H2O  (cytoplasm)
   Genes: 525366.3.peg.1553

12. gluconokinase (GNK), EC 2.7.1.12
   ATP + D-gluconate => 6-Phospho-D-gluconate + ADP + H+  (cytoplasm)
   Genes: g.2018.peg.911 or g.2018.peg.911

13. beta-D-Glucose:NAD+ 1-oxoreductase (GNOX), EC 1.1.1.47
   beta D-glucose + NAD+ <=> Gluconolactone + H+ + NADH  (cytoplasm)
   Genes: 525366.3.858_16.peg or 525366.3.860_16.peg

14. beta-D-Glucose:NADP+ 1-oxoreductase (GNOXy), EC 1.1.1.47
   beta D-glucose + NADP+ <=> Gluconolactone + H+ + NADPH  (cytoplasm)
   Genes: 525366.3.858_16.peg or 525366.3.860_16.peg

15. ATPSedoheptulose 7-phosphate 1-phosphotransferase (PFK_3), EC 2.7.1.11
   ATP + Sedoheptulose 7-phosphate => ADP + H+ + Sedoheptulose 1,7-bisphosphate  (cytoplasm)
   Genes: g.2018.peg.597 or g.2018.peg.953

16. Phosphopentomutase (PPM), EC 5.4.2.-, 5.4.2.2, 5.4.2.7
   alpha-D-Ribose 1-phosphate <=> alpha-D-Ribose 5-phosphate  (cytoplasm)
   Genes: g.2018.peg.652 or g.2018.peg.599 or g.2018.peg.895

17. Phosphoribosylpyrophosphate Synthetase (PRPPS), EC 2.7.6.1
   ATP + alpha-D-Ribose 5-phosphate <=> AMP + H+ + 5-Phospho-alpha-D-ribose 1-diphosphate  (cytoplasm)
   Genes: g.2018.peg.1633 or g.2018.peg.287

18. Ribokinase (RBK), EC 2.7.1.15
   ATP + D-ribose => ADP + H+ + alpha-D-Ribose 5-phosphate  (cytoplasm)
   Genes: g.2018.peg.1042

19. D-Ribulokinase (RBK_D), EC 2.7.1.47
   ATP + D-ribulose => ADP + H+ + D-ribulose 5-phosphate(2-)  (cytoplasm)
   Genes: g.2018.peg.1549

Genes: g.2018.peg.1042, g.2018.peg.570, g.2018.peg.467, 525366.3.41_46.peg, 525366.3.peg.1553, 525366.3.1498_18.peg, 525366.3.40_18.peg, g.2018.peg.911, 525366.3.858_16.peg, 525366.3.860_16.peg, g.2018.peg.597, g.2018.peg.953, 525366.3.777_32.peg, g.2018.peg.652, g.2018.peg.599, g.2018.peg.895, g.2018.peg.1633, g.2018.peg.287, g.2018.peg.1549, g.2018.peg.673, 525366.3.1283_39.peg, g.2018.peg.1413